Biosynthesis of nucleotide sugars - Ostrea edulis (European flat oyster)
KEGG pathway oed01250
Organism: Ostrea edulis (European flat oyster) (Eukaryotes > Animals > other Protostomes > Mollusks)
Genes are placed on KEGG's reference pathway by orthology. The organism may not use every step.
Class: Pathway map

UDP-GlcNAc biosynthesis, eukaryotes, Fru-6P => UDP-GlcNAc (module M00892, complete in this genome):
Step 1: D-Fructose 6-phosphate => D-Glucosamine 6-phosphate. L-Glutamine + D-Fructose 6-phosphate <=> L-Glutamate + D-Glucosamine 6-phosphate (R00768, EC 2.6.1.16). Catalysed by glutamine---fructose-6-phosphate transaminase (isomerizing): 125668355.
Step 2: D-Glucosamine 6-phosphate => N-Acetyl-D-glucosamine 6-phosphate. Acetyl-CoA + D-Glucosamine 6-phosphate <=> CoA + N-Acetyl-D-glucosamine 6-phosphate (R02058, EC 2.3.1.4). Catalysed by glucosamine-phosphate N-acetyltransferase: 125648092, 125648224, 125648868.
Step 3: N-Acetyl-D-glucosamine 6-phosphate <=> N-Acetyl-alpha-D-glucosamine 1-phosphate (R08193, EC 5.4.2.3). Catalysed by phosphoacetylglucosamine mutase: 125648037.
Step 4: N-Acetyl-alpha-D-glucosamine 1-phosphate => UDP-N-acetyl-alpha-D-glucosamine. UTP + N-Acetyl-alpha-D-glucosamine 1-phosphate <=> Diphosphate + UDP-N-acetyl-alpha-D-glucosamine (R00416, EC 2.7.7.23). Catalysed by UDP-N-acetylglucosamine/UDP-N-acetylgalactosamine diphosphorylase: 125652296, 130047151.

UDP-Glc biosynthesis, Glc => UDP-Glc (module M00549, complete in this genome):
Step 1: alpha-D-Glucose => alpha-D-Glucose 6-phosphate. ATP + alpha-D-Glucose <=> ADP + alpha-D-Glucose 6-phosphate (R01786, EC 2.7.1.1). Catalysed by hexokinase: 125658413, 125659467, 125659469.
Step 2: alpha-D-Glucose 6-phosphate => D-Glucose 1-phosphate. D-Glucose 1-phosphate <=> alpha-D-Glucose 6-phosphate (R00959, EC 5.4.2.2). Catalysed by phosphoglucomutase: 125670310; phosphoglucomutase / phosphopentomutase: 125680601.
Step 3: D-Glucose 1-phosphate => UDP-glucose. UTP + D-Glucose 1-phosphate <=> Diphosphate + UDP-glucose (R00289, EC 2.7.7.9). Catalysed by UTP--glucose-1-phosphate uridylyltransferase: 125650420.

UDP-Gal biosynthesis, Gal => UDP-Gal (module M00554, complete in this genome):
Step 1: alpha-D-Galactose => alpha-D-Galactose 1-phosphate. ATP + alpha-D-Galactose <=> ADP + alpha-D-Galactose 1-phosphate (R01092, EC 2.7.1.6). Catalysed by galactokinase: 125668104.
Step 2: alpha-D-Galactose 1-phosphate => UDP-alpha-D-galactose. UDP-glucose + alpha-D-Galactose 1-phosphate <=> D-Glucose 1-phosphate + UDP-alpha-D-galactose (R00955, EC 2.7.7.12). Catalysed by UDPglucose--hexose-1-phosphate uridylyltransferase: 125650202.

GDP-L-Fuc biosynthesis, GDP-Man => GDP-L-Fuc (module M01016, complete in this genome):
Step 1: GDP-mannose => GDP-4-dehydro-6-deoxy-D-mannose. GDP-mannose <=> GDP-4-dehydro-6-deoxy-D-mannose + H2O (R00888, EC 4.2.1.47). Catalysed by GDPmannose 4,6-dehydratase: 125670803.
Step 2: GDP-4-dehydro-6-deoxy-D-mannose => GDP-L-fucose. GDP-L-fucose + NADP+ <=> GDP-4-dehydro-6-deoxy-D-mannose + NADPH + H+ (R05692, EC 1.1.1.271). Catalysed by GDP-L-fucose synthase: 125674133.

GDP-L-Fuc biosynthesis, L-Fuc => GDP-L-Fuc (module M01001, complete in this genome):
Step 1: L-Fucose => L-Fucose 1-phosphate. ATP + L-Fucose <=> ADP + L-Fucose 1-phosphate (R03161, EC 2.7.1.52). Catalysed by fucokinase: 125663653.
Step 2: L-Fucose 1-phosphate => GDP-L-fucose. GTP + L-Fucose 1-phosphate <=> Diphosphate + GDP-L-fucose (R01951, EC 2.7.7.30). Catalysed by fucose-1-phosphate guanylyltransferase: 125680505.

GDP-D-Rha4N biosynthesis, Fru-6P => GDP-D-Rha4N (module M01006, partly present):
Step 1: D-Fructose 6-phosphate <=> D-Mannose 6-phosphate. D-Mannose 6-phosphate <=> D-Fructose 6-phosphate (R00772, EC 5.3.1.8). Catalysed by mannose-6-phosphate isomerase: 125658750.
Step 2: D-Mannose 6-phosphate => D-Mannose 1-phosphate. Reaction R01818. No gene is listed for this step.
Step 3: D-Mannose 1-phosphate => GDP-mannose. GTP + D-Mannose 1-phosphate <=> Diphosphate + GDP-mannose (R00885, EC 2.7.7.13). Catalysed by mannose-1-phosphate guanylyltransferase: 125681017, 130048325.
Step 4: GDP-mannose => GDP-4-dehydro-6-deoxy-D-mannose. Reaction R00888 (125670803), as in step 1 of module M01016.
Step 5: GDP-4-dehydro-6-deoxy-D-mannose => GDP-4-amino-4,6-dideoxy-alpha-D-mannose. Reaction R10460. No gene is listed for this step.

UDP-Xyl/L-Ara biosynthesis, UDP-Glc => UDP-Xyl => UDP-L-Ala (module M00997, partly present):
Step 1: UDP-glucose => UDP-glucuronate. UDP-glucose + H2O + 2 NAD+ <=> UDP-glucuronate + 2 NADH + 2 H+ (R00286, EC 1.1.1.22). Catalysed by UDPglucose 6-dehydrogenase: 125667034.
Step 2: UDP-glucuronate => UDP-D-xylose. UDP-glucuronate <=> UDP-D-xylose + CO2 (R01384, EC 4.1.1.35). Catalysed by UDP-glucuronate decarboxylase: 125658139.
Step 3: UDP-D-xylose <=> UDP-L-arabinose. Reaction R01473. No gene is listed for this step.

Further reactions:
* N-Acetyl-alpha-D-galactosamine 1-phosphate => UDP-N-acetyl-D-galactosamine. UTP + N-Acetyl-alpha-D-galactosamine 1-phosphate <=> Diphosphate + UDP-N-acetyl-D-galactosamine (R10183, EC 2.7.7.83). Catalysed by UDP-N-acetylglucosamine/UDP-N-acetylgalactosamine diphosphorylase: 125652296, 130047151.
* myo-Inositol => D-Glucuronate. myo-Inositol + Oxygen <=> D-Glucuronate + H2O (R01184, EC 1.13.99.1). Catalysed by inositol oxygenase: 125681480.
* N-Acetyl-D-glucosamine => N-Acetyl-D-glucosamine 6-phosphate. ATP + N-Acetyl-D-glucosamine <=> ADP + N-Acetyl-D-glucosamine 6-phosphate (R01201, EC 2.7.1.59). Catalysed by N-acetylglucosamine kinase: 125681614.
* D-Mannose => D-Mannose 6-phosphate. ATP + D-Mannose <=> ADP + D-Mannose 6-phosphate (R01326, EC 2.7.1.1). Catalysed by hexokinase: 125658413, 125659467, 125659469.
* UDP-glucose <=> UDP-alpha-D-galactose (R00291, EC 5.1.3.2). Catalysed by UDP-glucose 4-epimerase: 125669497.
* alpha-D-Glucose 6-phosphate <=> D-Fructose 6-phosphate (R13199, EC 5.3.1.9). Catalysed by glucose-6-phosphate isomerase: 125682999.
* D-Fructose => D-Fructose 6-phosphate. ATP + D-Fructose <=> ADP + D-Fructose 6-phosphate (R00760, EC 2.7.1.1). Catalysed by hexokinase: 125658413, 125659467, 125659469.
* D-Glucosamine => D-Glucosamine 6-phosphate. ATP + D-Glucosamine <=> ADP + D-Glucosamine 6-phosphate (R01961, EC 2.7.1.1). Catalysed by hexokinase: 125658413, 125659467, 125659469.
* N-Acetyl-D-galactosamine => N-Acetyl-alpha-D-galactosamine 1-phosphate. N-Acetyl-D-galactosamine + ATP <=> N-Acetyl-alpha-D-galactosamine 1-phosphate + ADP (R08967, EC 2.7.1.157). Catalysed by N-acetylgalactosamine kinase: 125650805.

Modules complete in this genome:
* UDP-Glc biosynthesis, Glc => UDP-Glc (M00549)
* UDP-Gal biosynthesis, Gal => UDP-Gal (M00554)
* UDP-GlcNAc biosynthesis, eukaryotes, Fru-6P => UDP-GlcNAc (M00892)
* GDP-L-Fuc biosynthesis, GDP-Man => GDP-L-Fuc (M01016)
* UDP-GlcNAc biosynthesis, GlcNAc => UDP-GlcNAc (M01003)
* GDP-L-Fuc biosynthesis, L-Fuc => GDP-L-Fuc (M01001)
